Cardiolipin Biosynthesis CL(8:0/14:0/i-24:0/i-24:0) (SMP0309241)

Organism: Mus musculus
Category: Metabolite Pathway / Metabolic

Description
Cardiolipin (CL) is an important component of the inner mitochondrial membrane where it constitutes about 20% of the total lipid composition. It is essential for the optimal function of numerous enzymes that are involved in mitochondrial energy metabolism (Wikipedia). Cardiolipin biosynthesis occurs mainly in the mitochondria, but there also exists an alternative synthesis route for CDP-diacylglycerol that takes place in the endoplasmic reticulum. This second route may supplement this pathway. All membrane-localized enzymes are coloured dark green in the image. First, dihydroxyacetone phosphate (or glycerone phosphate) from glycolysis is used by the cytosolic enzyme glycerol-3-phosphate dehydrogenase [NAD(+)] to synthesize sn-glycerol 3-phosphate. Second, the mitochondrial outer membrane enzyme glycerol-3-phosphate acyltransferase esterifies an acyl-group to the sn-1 position of sn-glycerol 3-phosphate to form 1-acyl-sn-glycerol 3-phosphate (lysophosphatidic acid or LPA). Third, the enzyme 1-acyl-sn-glycerol-3-phosphate acyltransferase converts LPA into phosphatidic acid (PA or 1,2-diacyl-sn-glycerol 3-phosphate) by esterifying an acyl-group to the sn-2 position of the glycerol backbone. PA is then transferred to the inner mitochondrial membrane to continue cardiolipin synthesis. Fourth, magnesium-dependent phosphatidate cytidylyltransferase catalyzes the conversion of PA into CDP-diacylglycerol. Fifth, CDP-diacylglycerol--glycerol-3-phosphate 3-phosphatidyltransferase synthesizes phosphatidylglycerophosphate (PGP). Sixth, phosphatidylglycerophosphatase and protein-tyrosine phosphatase dephosphorylates PGP to form phosphatidylglycerol (PG). Last, cardiolipin synthase catalyzes the synthesis of cardiolipin by transferring a phosphatidyl group from a second CDP-diacylglycerol to PG. It requires a divalent metal cation cofactor.

Reactions among these elements
1. Dihydroxyacetone phosphate + NADH => Glycerol 3-phosphate + NAD; enzyme: Glycerol-3-phosphate dehydrogenase [NAD(+)], cytoplasmic (Gpd1)
2. Octanoyl-CoA + Glycerol 3-phosphate => Coenzyme A + LysoPA(8:0/0:0); enzyme: Glycerol-3-phosphate acyltransferase (Gpam)
3. LysoPA(8:0/0:0) + Tetradecanoyl-CoA  => Coenzyme A + PA(8:0/14:0); enzyme: 1-Acyl-sn-glycerol-3-phosphate acyltransferase epsilon

Proteins
Glycerol-3-phosphate dehydrogenase [NAD(+)], cytoplasmic (Gpd1, P13707); Glycerol-3-phosphate dehydrogenase [NAD(+)], cytoplasmic (Gpd1, Q5DTS5); 1-Acyl-sn-glycerol-3-phosphate acyltransferase epsilon (Agpat5, Q9D1E8); 1-acyl-sn-glycerol-3-phosphate acyltransferase epsilon (Agpat5, Q8CGN6); Phosphatidate cytidylyltransferase 2 (Cds2, Q99L43); Phosphatidate cytidylyltransferase 2 (Cds2, Q6NSU1); CDP-diacylglycerol--glycerol-3-phosphate 3-phosphatidyltransferase, mitochondrial (Pgs1, Q8BHF7); CDP-diacylglycerol--glycerol-3-phosphate 3-phosphatidyltransferase, mitochondrial (Pgs1, Q8R4R7); Phosphatidylglycerophosphatase and protein-tyrosine phosphatase 1 (Ptpmt1, Q66GT5); Phosphatidylglycerophosphatase and protein-tyrosine phosphatase 1 (Ptpmt1, Q9D622); Glycerol-3-phosphate acyltransferase; Cardiolipin synthase

Genes in the diagram
Gpam, Crls1

Metabolites
CDP-DG(i-24:0/i-24:0); Coenzyme A; Cytidine monophosphate; Cytidine triphosphate; Dihydroxyacetone phosphate; Glycerol 3-phosphate; Hydrogen Ion; LysoPA(8:0/0:0); NAD; NADH; Octanoyl-CoA; PA(8:0/14:0); PG(16:0/16:0); Phosphate; Pyrophosphate; Tetradecanoyl-CoA ; Water

References
PMID 3027100, PMID 3755721, PMID 3015943, PMID 1721057, PMID 16682971, PMID 16141072